Nucleotide interconversion in Sarcina nov ERR1022372
Subsystem of AGORA2 Sarcina nov ERR1022372, a genome-scale metabolic model of Sarcina nov ERR1022372, version 2.01. It holds 48 reactions and 34 genes.

1. 2,3-Cyclic UMP 3-nucleotidohydrolase (23PDE2), EC 3.1.4.16
   2,3-cyclic UMP(1-) + H2O → 3-UMP(2-) + H+  (cytosol)
   Genes: ERR1022372.contigs.RAST.CDS.3039 or ERR1022372.contigs.RAST.CDS.3049

2. 2,3-Cyclic CMP 3-nucleotidohydrolase (23PDE4), EC 3.1.4.16
   2,3-Cyclic CMP + H2O → 3-cmp + H+  (cytosol)
   Genes: ERR1022372.contigs.RAST.CDS.3039 or ERR1022372.contigs.RAST.CDS.3049

3. 2,3-Cyclic AMP 3-nucleotidohydrolase (23PDE7), EC 3.1.4.16
   2,3-Cyclic AMP + H2O → 3-AMP(2-) + H+  (cytosol)
   Genes: ERR1022372.contigs.RAST.CDS.3049 or ERR1022372.contigs.RAST.CDS.3039

4. 2,3-Cyclic GMP 3-nucleotidohydrolase (23PDE9), EC 3.1.4.16
   2,3-Cyclic GMP + H2O → 3-GMP + H+  (cytosol)
   Genes: ERR1022372.contigs.RAST.CDS.3039 or ERR1022372.contigs.RAST.CDS.3049

5. Adenylate Kinase (ADK1), EC 2.7.4.3
   AMP + ATP ⇌ 2 ADP  (cytosol)
   Genes: ERR1022372.contigs.RAST.CDS.334

6. adenylate kinase (Inorganic triphosphate) (ADK2), EC 2.7.4.3
   AMP + triphosphate(5-) ⇌ ADP + Diphosphate  (cytosol)
   Genes: ERR1022372.contigs.RAST.CDS.334

7. Adenylate Cyclase (ADNCYC), EC 4.6.1.1
   ATP → 3,5-cyclic AMP(1-) + Diphosphate  (cytosol)
   Genes: ERR1022372.contigs.RAST.CDS.2498 or ERR1022372.contigs.RAST.CDS.2498

8. ADPribose Diphosphatase (ADPRDP), EC 3.6.1.13
   ADPribose + H2O → AMP + 2 H+ + alpha-D-Ribose 5-phosphate  (cytosol)
   Genes: ERR1022372.contigs.RAST.CDS.2122 or ERR1022372.contigs.RAST.CDS.437

9. Adenylosuccinate Synthase (ADSS), EC 6.3.4.4
   L-aspartate + GTP + IMP → N6-(1,2-Dicarboxyethyl)-AMP + GDP + 2 H+ + phosphate  (cytosol)
   Genes: ERR1022372.contigs.RAST.CDS.1604

10. AMP nucleosidase (AMPN), EC 3.2.2.4
   AMP + H2O → Adenine + alpha-D-Ribose 5-phosphate  (cytosol)

11. adenine deaminase (ADD), EC 3.5.4.2
   Adenine + H2O + H+ → Hypoxanthine + Ammonium  (cytosol)
   Genes: ERR1022372.contigs.RAST.CDS.647

12. hypoxanthine dehydrogenase (HXAND), EC 1.17.1.4
   H2O + Hypoxanthine + NAD+ → H+ + NADH + Xanthine  (cytosol)
   Genes: (ERR1022372.contigs.RAST.CDS.1658 or ERR1022372.contigs.RAST.CDS.1657) or ERR1022372.contigs.RAST.CDS.1660 or ERR1022372.contigs.RAST.CDS.1659

13. Purine-Nucleoside Phosphorylase (Xanthosine) (PUNP7), EC 2.4.2.-, 2.4.2.1
   phosphate + xanthosine ⇌ alpha-D-Ribose 1-phosphate + Xanthine  (cytosol)
   Genes: ERR1022372.contigs.RAST.CDS.2240 or ERR1022372.contigs.RAST.CDS.2210 or ERR1022372.contigs.RAST.CDS.1505 or ERR1022372.contigs.RAST.CDS.1417

14. Purine-Nucleoside Phosphorylase (Adenosine) (PUNP1), EC 2.4.2.1
   Adenosine + phosphate ⇌ Adenine + alpha-D-Ribose 1-phosphate  (cytosol)
   Genes: ERR1022372.contigs.RAST.CDS.2210 or ERR1022372.contigs.RAST.CDS.1505 or ERR1022372.contigs.RAST.CDS.2240 or ERR1022372.contigs.RAST.CDS.1417

15. 3, 5-Bisphosphate Nucleotidase (BPNT), EC 3.1.3.7, 3.1.3.97
   H2O + adenosine 3,5-bismonophosphate(4-) → AMP + phosphate  (cytosol)

16. ATPcytidine 5-Phosphotransferase (CYTDK1), EC 2.7.1.213, 2.7.1.48
   ATP + Cytidine → ADP + CMP + H+  (cytosol)
   Genes: ERR1022372.contigs.RAST.CDS.2659 or (ERR1022372.contigs.RAST.CDS.2504 or ERR1022372.contigs.RAST.CDS.1951)

17. cytidine kinase (GTP) (CYTDK2), EC 2.7.1.213, 2.7.1.48
   Cytidine + GTP → CMP + GDP + H+  (cytosol)
   Genes: ERR1022372.contigs.RAST.CDS.2659 or (ERR1022372.contigs.RAST.CDS.1951 or ERR1022372.contigs.RAST.CDS.2504)

18. ITPcytidine 5-phosphotransferase (CYTDK3), EC 2.7.4.14
   Cytidine + ITP(3-) → CMP + H+ + IDP(3-)  (cytosol)
   Genes: ERR1022372.contigs.RAST.CDS.1826

19. Cytidylate Kinase (CMP) (CYTK1), EC 2.7.4.14, 2.7.4.25
   ATP + CMP ⇌ ADP + CDP  (cytosol)
   Genes: ERR1022372.contigs.RAST.CDS.1826

20. Nucleoside-Diphosphate Kinase (ATP:CDP) (NDPK3), EC 2.7.4.6
   ATP + CDP ⇌ ADP + CTP  (cytosol)

21. ribonucleoside-triphosphate reductase (CTP) (RNTR3), EC 1.17.4.2
   CTP + Reduced thioredoxin → dCTP + H2O + Oxidized thioredoxin  (cytosol)
   Genes: ERR1022372.contigs.RAST.CDS.1318 or ERR1022372.contigs.RAST.CDS.1423

22. Ribonucleoside-Diphosphate Reductase (CDP) (RNDR3), EC 1.17.4.1
   CDP + Reduced thioredoxin → dCDP + H2O + Oxidized thioredoxin  (cytosol)
   Genes: ERR1022372.contigs.RAST.CDS.314 or ERR1022372.contigs.RAST.CDS.315

23. Cytidylate Kinase (dCMP) (CYTK2), EC 2.7.4.13, 2.7.4.14, 2.7.4.25
   ATP + dCMP ⇌ ADP + dCDP  (cytosol)
   Genes: ERR1022372.contigs.RAST.CDS.1826

24. Deoxyadenosine Kinase (DADNK), EC 2.7.1.145, 2.7.1.74, 2.7.1.76
   ATP + 2-deoxyadenosine → ADP + dAMP(2-) + H+  (cytosol)
   Genes: ERR1022372.contigs.RAST.CDS.2629 and ERR1022372.contigs.RAST.CDS.2629

25. ATP:AMP Phosphotransferase Ec:2.7.4.11 (r0345)
   ATP + dAMP(2-) ⇌ ADP + dADP  (cytosol)
   Genes: ERR1022372.contigs.RAST.CDS.334

26. guanylate kinase (GMPdATP) (GK2), EC 2.7.4.8
   dATP + GMP ⇌ dADP + GDP  (cytosol)
   Genes: ERR1022372.contigs.RAST.CDS.2686

27. Deoxyuridine Kinase (ATP:Deoxyuridine) (DURIK1), EC 2.7.1.145, 2.7.1.21
   ATP + Deoxyuridine → ADP + dUMP + H+  (cytosol)
   Genes: ERR1022372.contigs.RAST.CDS.1118

28. Thymidylate Synthase (TMDS), EC 2.1.1.45
   dUMP + 5,10-Methylenetetrahydrofolate → 7,8-Dihydrofolate + dTMP  (cytosol)
   Genes: ERR1022372.contigs.RAST.CDS.502

29. DTMP Kinase (DTMPK), EC 2.7.4.12, 2.7.4.13, 2.7.4.9
   ATP + dTMP → ADP + dTDP  (cytosol)
   Genes: ERR1022372.contigs.RAST.CDS.136

30. Nucleoside-Diphosphate Kinase (ATP:dTDP) (NDPK4), EC 2.7.4.6
   ATP + dTDP ⇌ ADP + dTTP  (cytosol)

31. Deoxyuridine Phosphorylase (DURIPP), EC 2.4.2.1, 2.4.2.2, 2.4.2.3, 2.4.2.4
   Deoxyuridine + phosphate ⇌ 2-Deoxy-D-ribose 1-phosphate + uracil  (cytosol)
   Genes: (ERR1022372.contigs.RAST.CDS.1417 or ERR1022372.contigs.RAST.CDS.1505 or ERR1022372.contigs.RAST.CDS.2210 or ERR1022372.contigs.RAST.CDS.2240) or ERR1022372.contigs.RAST.CDS.2136

32. IMP Dehydrogenase (IMPD), EC 1.1.1.205
   H2O + IMP + NAD+ → H+ + NADH + Xanthosine 5-phosphate  (cytosol)
   Genes: ERR1022372.contigs.RAST.CDS.1176 or ERR1022372.contigs.RAST.CDS.246

33. GMP Synthase (GMPS2), EC 6.3.5.2
   ATP + L-glutamine + H2O + Xanthosine 5-phosphate → AMP + L-glutamate + GMP + 2 H+ + Diphosphate  (cytosol)
   Genes: ERR1022372.contigs.RAST.CDS.247

34. Guanylate Kinase (GMP:ATP) (GK1), EC 2.7.4.8
   ATP + GMP ⇌ ADP + GDP  (cytosol)
   Genes: ERR1022372.contigs.RAST.CDS.2686

35. Nucleoside-Diphosphate Kinase (ATP:GDP) (NDPK1), EC 2.7.4.6
   ATP + GDP ⇌ ADP + GTP  (cytosol)

36. Nucleoside-Diphosphate Kinase (ATP:UDP) (NDPK2), EC 2.7.4.6
   ATP + UDP ⇌ ADP + UTP  (cytosol)

37. CTP Synthase (NH3) (CTPS1), EC 6.3.4.2
   ATP + Ammonium + UTP → ADP + CTP + 2 H+ + phosphate  (cytosol)
   Genes: ERR1022372.contigs.RAST.CDS.1112

38. UTPcytidine 5-phosphotransferase (CYTDK4), EC 2.7.1.48
   Cytidine + UTP → CMP + H+ + UDP  (cytosol)
   Genes: ERR1022372.contigs.RAST.CDS.2659 or (ERR1022372.contigs.RAST.CDS.2504 or ERR1022372.contigs.RAST.CDS.1951)

39. ribonucleoside-triphosphate reductase (UTP) (RNTR4), EC 1.17.4.2
   Reduced thioredoxin + UTP → dUTP + H2O + Oxidized thioredoxin  (cytosol)
   Genes: ERR1022372.contigs.RAST.CDS.1318 or ERR1022372.contigs.RAST.CDS.1423

40. Ribonucleoside-Diphosphate Reductase (ADP) (RNDR1), EC 1.17.4.1
   ADP + Reduced thioredoxin → dADP + H2O + Oxidized thioredoxin  (cytosol)
   Genes: ERR1022372.contigs.RAST.CDS.314 or ERR1022372.contigs.RAST.CDS.315

41. Ribonucleoside-Diphosphate Reductase (GDP) (RNDR2), EC 1.17.4.1
   GDP + Reduced thioredoxin → dGDP + H2O + Oxidized thioredoxin  (cytosol)
   Genes: ERR1022372.contigs.RAST.CDS.314 or ERR1022372.contigs.RAST.CDS.315

42. Deoxyguanylate Kinase (dGMP:ATP) (DGK1), EC 2.7.4.12, 2.7.4.13, 2.7.4.8
   ATP + dGMP ⇌ ADP + dGDP  (cytosol)
   Genes: ERR1022372.contigs.RAST.CDS.2686

43. Ribonucleoside-Diphosphate Reductase (UDP) (RNDR4), EC 1.17.4.1
   Reduced thioredoxin + UDP → dUDP + H2O + Oxidized thioredoxin  (cytosol)
   Genes: ERR1022372.contigs.RAST.CDS.314 or ERR1022372.contigs.RAST.CDS.315

44. ribonucleoside-triphosphate reductase (ATP) (RNTR1), EC 1.17.4.2
   ATP + Reduced thioredoxin → dATP + H2O + Oxidized thioredoxin  (cytosol)
   Genes: ERR1022372.contigs.RAST.CDS.1318 or ERR1022372.contigs.RAST.CDS.1423

45. ribonucleoside-triphosphate reductase (GTP) (RNTR2), EC 1.17.4.2
   GTP + Reduced thioredoxin → dGTP + H2O + Oxidized thioredoxin  (cytosol)
   Genes: ERR1022372.contigs.RAST.CDS.1423 or ERR1022372.contigs.RAST.CDS.1318

46. Thymidine Kinase (ATP:Thymidine) (TMDK1), EC 2.7.1.145, 2.7.1.21
   ATP + Thymidine → ADP + dTMP + H+  (cytosol)
   Genes: ERR1022372.contigs.RAST.CDS.1118

47. UMP Kinase (UMPK), EC 2.7.4.14, 2.7.4.22, 2.7.4.4
   ATP + UMP ⇌ ADP + UDP  (cytosol)

48. ATP:Deoxyguanosine 5-Phosphotransferase (r0456), EC 2.7.1.113
   ATP + Deoxyguanosine → ADP + dGMP + H+  (cytosol)
   Genes: ERR1022372.contigs.RAST.CDS.2629 and ERR1022372.contigs.RAST.CDS.2629

Genes: ERR1022372.contigs.RAST.CDS.3039, ERR1022372.contigs.RAST.CDS.3049, ERR1022372.contigs.RAST.CDS.647, ERR1022372.contigs.RAST.CDS.334, ERR1022372.contigs.RAST.CDS.2498, ERR1022372.contigs.RAST.CDS.2122, ERR1022372.contigs.RAST.CDS.437, ERR1022372.contigs.RAST.CDS.1604, ERR1022372.contigs.RAST.CDS.1112, ERR1022372.contigs.RAST.CDS.2659, ERR1022372.contigs.RAST.CDS.2504, ERR1022372.contigs.RAST.CDS.1951, ERR1022372.contigs.RAST.CDS.1826, ERR1022372.contigs.RAST.CDS.2629, ERR1022372.contigs.RAST.CDS.2686, ERR1022372.contigs.RAST.CDS.136, ERR1022372.contigs.RAST.CDS.1118, ERR1022372.contigs.RAST.CDS.1417, ERR1022372.contigs.RAST.CDS.1505, ERR1022372.contigs.RAST.CDS.2210, ERR1022372.contigs.RAST.CDS.2240, ERR1022372.contigs.RAST.CDS.2136, ERR1022372.contigs.RAST.CDS.247, ERR1022372.contigs.RAST.CDS.1658, ERR1022372.contigs.RAST.CDS.1657, ERR1022372.contigs.RAST.CDS.1660, ERR1022372.contigs.RAST.CDS.1659, ERR1022372.contigs.RAST.CDS.1176, ERR1022372.contigs.RAST.CDS.246, ERR1022372.contigs.RAST.CDS.314, ERR1022372.contigs.RAST.CDS.315, ERR1022372.contigs.RAST.CDS.1318, ERR1022372.contigs.RAST.CDS.1423, ERR1022372.contigs.RAST.CDS.502